One subsystem of The Consensus Genome-Scale Metabolic Model of Yeast (SandraCastilloPriego/CarveFungi), a genome-scale metabolic model of Saccharomyces cerevisiae S288C: 472 reactions and 32 genes (part 3 of 4).

219. MLCL (1-16:0, 2-18:1, 4-18:1):PC (1-16:1, 2-16:1) acyltransferase, mitochondrial membrane, EC 2.3.1.23
   monolysocardiolipin (1-16:0, 2-18:1, 4-18:1) + phosphatidylcholine (1-16:1, 2-16:1) ⇌ cardiolipin (1-16:0, 2-18:1, 3-16:1, 4-18:1) + 1-acylglycerophosphocholine (16:1)  (mitochondrial membrane)
   Genes: TAZ1
   Evidence: PMID 22345606

220. MLCL (1-16:0, 2-18:1, 4-18:1):PC (1-16:0, 2-16:1) acyltransferase, mitochondrial membrane, EC 2.3.1.23
   monolysocardiolipin (1-16:0, 2-18:1, 4-18:1) + phosphatidylcholine (1-16:0, 2-16:1) ⇌ cardiolipin (1-16:0, 2-18:1, 3-16:1, 4-18:1) + 1-acylglycerophosphocholine (16:0)  (mitochondrial membrane)
   Genes: TAZ1
   Evidence: PMID 22345606

221. MLCL (1-16:0, 2-18:1, 4-18:1):PC (1-18:1, 2-16:1) acyltransferase, mitochondrial membrane, EC 2.3.1.23
   monolysocardiolipin (1-16:0, 2-18:1, 4-18:1) + phosphatidylcholine (1-18:1, 2-16:1) ⇌ cardiolipin (1-16:0, 2-18:1, 3-16:1, 4-18:1) + 1-acylglycerophosphocholine (18:1)  (mitochondrial membrane)
   Genes: TAZ1
   Evidence: PMID 22345606

222. MLCL (1-16:0, 2-18:1, 4-18:1):PC (1-18:1, 2-18:1) acyltransferase, mitochondrial membrane, EC 2.3.1.23
   monolysocardiolipin (1-16:0, 2-18:1, 4-18:1) + phosphatidylcholine (1-18:1, 2-18:1) ⇌ 1-acylglycerophosphocholine (18:1) + cardiolipin (1-16:0, 2-18:1, 3-18:1, 4-18:1)  (mitochondrial membrane)
   Genes: TAZ1
   Evidence: PMID 22345606

223. MLCL (1-16:1, 2-18:1, 4-18:1):PC (1-18:1, 2-18:1) acyltransferase, mitochondrial membrane, EC 2.3.1.23
   monolysocardiolipin (1-16:1, 2-18:1, 4-18:1) + phosphatidylcholine (1-18:1, 2-18:1) ⇌ 1-acylglycerophosphocholine (18:1) + cardiolipin (1-16:1, 2-18:1, 3-18:1, 4-18:1)  (mitochondrial membrane)
   Genes: TAZ1
   Evidence: PMID 22345606

224. lysoPC acyltransferase (1-18:1, 2-16:1), mitochondrial membrane
   1-acylglycerophosphocholine (18:1) + palmitoleoyl-CoA(4-) → phosphatidylcholine (1-18:1, 2-16:1) + CoA  (mitochondrial membrane)

225. lysoPC acyltransferase (1-18:1, 2-18:1), mitochondrial membrane
   1-acylglycerophosphocholine (18:1) + oleoyl-CoA → phosphatidylcholine (1-18:1, 2-18:1) + CoA  (mitochondrial membrane)

226. MLCL (1-16:1, 2-18:1, 4-18:1):PC (1-16:0, 2-18:1) acyltransferase, mitochondrial membrane, EC 2.3.1.23
   monolysocardiolipin (1-16:1, 2-18:1, 4-18:1) + phosphatidylcholine (1-16:0, 2-18:1) ⇌ 1-acylglycerophosphocholine (16:0) + cardiolipin (1-16:1, 2-18:1, 3-18:1, 4-18:1)  (mitochondrial membrane)
   Genes: TAZ1
   Evidence: PMID 22345606

227. MLCL (1-16:0, 2-18:1, 4-18:1):PC (1-16:0, 2-18:1) acyltransferase, mitochondrial membrane, EC 2.3.1.23
   monolysocardiolipin (1-16:0, 2-18:1, 4-18:1) + phosphatidylcholine (1-16:0, 2-18:1) ⇌ 1-acylglycerophosphocholine (16:0) + cardiolipin (1-16:0, 2-18:1, 3-18:1, 4-18:1)  (mitochondrial membrane)
   Genes: TAZ1
   Evidence: PMID 22345606

228. lysoPC acyltransferase (1-16:0, 2-16:1), mitochondrial membrane
   1-acylglycerophosphocholine (16:0) + palmitoleoyl-CoA(4-) → phosphatidylcholine (1-16:0, 2-16:1) + CoA  (mitochondrial membrane)

229. lysoPC acyltransferase (1-16:0, 2-18:1), mitochondrial membrane
   1-acylglycerophosphocholine (16:0) + oleoyl-CoA → phosphatidylcholine (1-16:0, 2-18:1) + CoA  (mitochondrial membrane)

230. MLCL (1-16:0, 2-18:1, 4-18:1):PC (1-16:1, 2-18:1) acyltransferase, mitochondrial membrane, EC 2.3.1.23
   monolysocardiolipin (1-16:0, 2-18:1, 4-18:1) + phosphatidylcholine (1-16:1, 2-18:1) ⇌ 1-acylglycerophosphocholine (16:1) + cardiolipin (1-16:0, 2-18:1, 3-18:1, 4-18:1)  (mitochondrial membrane)
   Genes: TAZ1
   Evidence: PMID 22345606

231. MLCL (1-16:1, 2-18:1, 4-18:1):PC (1-16:1, 2-18:1) acyltransferase, mitochondrial membrane, EC 2.3.1.23
   monolysocardiolipin (1-16:1, 2-18:1, 4-18:1) + phosphatidylcholine (1-16:1, 2-18:1) ⇌ 1-acylglycerophosphocholine (16:1) + cardiolipin (1-16:1, 2-18:1, 3-18:1, 4-18:1)  (mitochondrial membrane)
   Genes: TAZ1
   Evidence: PMID 22345606

232. lysoPC acyltransferase (1-16:1, 2-16:1), mitochondrial membrane
   1-acylglycerophosphocholine (16:1) + palmitoleoyl-CoA(4-) → phosphatidylcholine (1-16:1, 2-16:1) + CoA  (mitochondrial membrane)

233. lysoPC acyltransferase (1-16:1, 2-18:1), mitochondrial membrane
   1-acylglycerophosphocholine (16:1) + oleoyl-CoA → phosphatidylcholine (1-16:1, 2-18:1) + CoA  (mitochondrial membrane)

234. MLCL (1-16:1, 2-18:1, 4-18:1):PC (1-18:0, 2-18:1) acyltransferase, mitochondrial membrane, EC 2.3.1.23
   monolysocardiolipin (1-16:1, 2-18:1, 4-18:1) + phosphatidylcholine (1-18:0, 2-18:1) ⇌ 1-acylglycerophosphocholine (18:0) + cardiolipin (1-16:1, 2-18:1, 3-18:1, 4-18:1)  (mitochondrial membrane)
   Genes: TAZ1
   Evidence: PMID 22345606

235. MLCL (1-16:0, 2-18:1, 4-18:1):PC (1-18:0, 2-18:1) acyltransferase, mitochondrial membrane, EC 2.3.1.23
   monolysocardiolipin (1-16:0, 2-18:1, 4-18:1) + phosphatidylcholine (1-18:0, 2-18:1) ⇌ 1-acylglycerophosphocholine (18:0) + cardiolipin (1-16:0, 2-18:1, 3-18:1, 4-18:1)  (mitochondrial membrane)
   Genes: TAZ1
   Evidence: PMID 22345606

236. lysoPC acyltransferase (1-18:0, 2-16:1), mitochondrial membrane
   1-acylglycerophosphocholine (18:0) + palmitoleoyl-CoA(4-) → phosphatidylcholine (1-18:0, 2-16:1) + CoA  (mitochondrial membrane)

237. lysoPC acyltransferase (1-18:0, 2-18:1), mitochondrial membrane
   1-acylglycerophosphocholine (18:0) + oleoyl-CoA → phosphatidylcholine (1-18:0, 2-18:1) + CoA  (mitochondrial membrane)

238. CL (1-16:0, 2-16:1, 3-16:0, 4-16:1) phospholipase (3-position), mitochondrial membrane, EC 3.5.1.-
   H2O + cardiolipin (1-16:0, 2-16:1, 3-16:0, 4-16:1) → H+ + palmitate + monolysocardiolipin (1-16:0, 2-16:1, 4-16:1)  (mitochondrial membrane)
   Genes: CLD1
   Evidence: PMID 22345606

239. CL synthase (1-16:1, 2-16:1, 3-16:0, 4-16:1), mitochondrial membrane, EC 2.7.8.41
   CDP-diacylglycerol (1-16:1, 2-16:1) + phosphatidylglycerol (1-16:0, 2-16:1) → 2 H+ + CMP + cardiolipin (1-16:1, 2-16:1, 3-16:0, 4-16:1)  (mitochondrial membrane)
   Genes: CRD1
   Evidence: PMID 22345606
   Note: model.S(1588,1246) curated (PR #222)

240. CL synthase (1-18:0, 2-16:1, 3-16:0, 4-16:1), mitochondrial membrane, EC 2.7.8.41
   CDP-diacylglycerol (1-18:0, 2-16:1) + phosphatidylglycerol (1-16:0, 2-16:1) → 2 H+ + CMP + cardiolipin (1-18:0, 2-16:1, 3-16:0, 4-16:1)  (mitochondrial membrane)
   Genes: CRD1
   Evidence: PMID 22345606
   Note: model.S(1588,1252) curated (PR #222)

241. CL (1-18:0, 2-16:1, 3-16:0, 4-16:1) phospholipase (1-position), mitochondrial membrane, EC 3.5.1.-
   H2O + cardiolipin (1-18:0, 2-16:1, 3-16:0, 4-16:1) → H+ + monolysocardiolipin (2-16:1, 3-16:0, 4-16:1) + stearate  (mitochondrial membrane)
   Genes: CLD1
   Evidence: PMID 22345606

242. CL (1-18:0, 2-16:1, 3-16:0, 4-16:1) phospholipase (3-position), mitochondrial membrane, EC 3.5.1.-
   H2O + cardiolipin (1-18:0, 2-16:1, 3-16:0, 4-16:1) → H+ + palmitate + monolysocardiolipin (1-18:0, 2-16:1, 4-16:1)  (mitochondrial membrane)
   Genes: CLD1
   Evidence: PMID 22345606

243. CL synthase (1-18:1, 2-16:1, 3-16:0, 4-16:1), mitochondrial membrane, EC 2.7.8.41
   CDP-diacylglycerol (1-18:1, 2-16:1) + phosphatidylglycerol (1-16:0, 2-16:1) → 2 H+ + CMP + cardiolipin (1-18:1, 2-16:1, 3-16:0, 4-16:1)  (mitochondrial membrane)
   Genes: CRD1
   Evidence: PMID 22345606
   Note: model.S(1588,1258) curated (PR #222)

244. CL synthase (1-16:0, 2-18:1, 3-16:0, 4-16:1), mitochondrial membrane, EC 2.7.8.41
   CDP-diacylglycerol (1-16:0, 2-18:1) + phosphatidylglycerol (1-16:0, 2-16:1) → 2 H+ + CMP + cardiolipin (1-16:0, 2-18:1, 3-16:0, 4-16:1)  (mitochondrial membrane)
   Genes: CRD1
   Evidence: PMID 22345606
   Note: model.S(1588,1264) curated (PR #222)

245. CL (1-16:0, 2-18:1, 3-16:0, 4-16:1) phospholipase (1-position), mitochondrial membrane, EC 3.5.1.-
   H2O + cardiolipin (1-16:0, 2-18:1, 3-16:0, 4-16:1) → H+ + palmitate + monolysocardiolipin (2-18:1, 3-16:0, 4-16:1)  (mitochondrial membrane)
   Genes: CLD1
   Evidence: PMID 22345606

246. CL (1-16:0, 2-18:1, 3-16:0, 4-16:1) phospholipase (3-position), mitochondrial membrane, EC 3.5.1.-
   H2O + cardiolipin (1-16:0, 2-18:1, 3-16:0, 4-16:1) → H+ + palmitate + monolysocardiolipin (1-16:0, 2-18:1, 4-16:1)  (mitochondrial membrane)
   Genes: CLD1
   Evidence: PMID 22345606

247. CL synthase (1-16:1, 2-18:1, 3-16:0, 4-16:1), mitochondrial membrane, EC 2.7.8.41
   CDP-diacylglycerol (1-16:1, 2-18:1) + phosphatidylglycerol (1-16:0, 2-16:1) → 2 H+ + CMP + cardiolipin (1-16:1, 2-18:1, 3-16:0, 4-16:1)  (mitochondrial membrane)
   Genes: CRD1
   Evidence: PMID 22345606
   Note: model.S(1588,1270) curated (PR #222)

248. PG phospholipase C (1-16:0, 2-16:1), mitochondrial membrane, EC 3.1.4.-
   H2O + phosphatidylglycerol (1-16:0, 2-16:1) → 2 H+ + glycerol 3-phosphate + diglyceride (1-16:0, 2-16:1)  (mitochondrial membrane)
   Genes: PGC1
   Evidence: PMID 22345606
   Note: model.S(1588,1772) curated (PR #222)

249. phosphatidylglycerolphosphate synthase (1-16:1, 2-16:1), mitochondrial membrane, EC 2.7.8.5
   CDP-diacylglycerol (1-16:1, 2-16:1) + glycerol 3-phosphate → CMP + 3-(3-sn-phosphatidyl)-sn-glycerol 1-phosphate (1-16:1, 2-16:1)  (mitochondrial membrane)
   Genes: PGS1
   Evidence: PMID 22345606
   Note: model.S(1588,1229) curated (PR #222)

250. PGP phosphatase (1-16:1, 2-16:1), mitochondrial membrane, EC 3.1.3.27
   3-(3-sn-phosphatidyl)-sn-glycerol 1-phosphate (1-16:1, 2-16:1) + H2O → 2 H+ + phosphate + phosphatidylglycerol (1-16:1, 2-16:1)  (mitochondrial membrane)
   Genes: GEP4
   Evidence: PMID 22345606
   Note: model.S(1588,1235) curated (PR #222)

251. CL synthase (1-16:0, 2-16:1, 3-16:1, 4-16:1), mitochondrial membrane, EC 2.7.8.41
   CDP-diacylglycerol (1-16:0, 2-16:1) + phosphatidylglycerol (1-16:1, 2-16:1) → 2 H+ + CMP + cardiolipin (1-16:0, 2-16:1, 3-16:1, 4-16:1)  (mitochondrial membrane)
   Genes: CRD1
   Evidence: PMID 22345606
   Note: model.S(1588,1241) curated (PR #222)

252. CL synthase (1-16:1, 2-16:1, 3-16:1, 4-16:1), mitochondrial membrane, EC 2.7.8.41
   CDP-diacylglycerol (1-16:1, 2-16:1) + phosphatidylglycerol (1-16:1, 2-16:1) → 2 H+ + CMP + cardiolipin (1-16:1, 2-16:1, 3-16:1, 4-16:1)  (mitochondrial membrane)
   Genes: CRD1
   Evidence: PMID 22345606
   Note: model.S(1588,1247) curated (PR #222)

253. CL synthase (1-18:0, 2-16:1, 3-16:1, 4-16:1), mitochondrial membrane, EC 2.7.8.41
   CDP-diacylglycerol (1-18:0, 2-16:1) + phosphatidylglycerol (1-16:1, 2-16:1) → 2 H+ + CMP + cardiolipin (1-18:0, 2-16:1, 3-16:1, 4-16:1)  (mitochondrial membrane)
   Genes: CRD1
   Evidence: PMID 22345606
   Note: model.S(1588,1253) curated (PR #222)

254. CL synthase (1-18:1, 2-16:1, 3-16:1, 4-16:1), mitochondrial membrane, EC 2.7.8.41
   CDP-diacylglycerol (1-18:1, 2-16:1) + phosphatidylglycerol (1-16:1, 2-16:1) → 2 H+ + CMP + cardiolipin (1-18:1, 2-16:1, 3-16:1, 4-16:1)  (mitochondrial membrane)
   Genes: CRD1
   Evidence: PMID 22345606
   Note: model.S(1588,1259) curated (PR #222)

255. CL synthase (1-16:0, 2-18:1, 3-16:1, 4-16:1), mitochondrial membrane, EC 2.7.8.41
   CDP-diacylglycerol (1-16:0, 2-18:1) + phosphatidylglycerol (1-16:1, 2-16:1) → 2 H+ + CMP + cardiolipin (1-16:0, 2-18:1, 3-16:1, 4-16:1)  (mitochondrial membrane)
   Genes: CRD1
   Evidence: PMID 22345606
   Note: model.S(1588,1265) curated (PR #222)

256. CL synthase (1-16:1, 2-18:1, 3-16:1, 4-16:1), mitochondrial membrane, EC 2.7.8.41
   CDP-diacylglycerol (1-16:1, 2-18:1) + phosphatidylglycerol (1-16:1, 2-16:1) → 2 H+ + CMP + cardiolipin (1-16:1, 2-18:1, 3-16:1, 4-16:1)  (mitochondrial membrane)
   Genes: CRD1
   Evidence: PMID 22345606
   Note: model.S(1588,1271) curated (PR #222)

257. PG phospholipase C (1-16:1, 2-16:1), mitochondrial membrane, EC 3.1.4.-
   H2O + phosphatidylglycerol (1-16:1, 2-16:1) → 2 H+ + glycerol 3-phosphate + diglyceride (1-16:1, 2-16:1)  (mitochondrial membrane)
   Genes: PGC1
   Evidence: PMID 22345606
   Note: model.S(1588,1773) curated (PR #222)

258. phosphatidylglycerolphosphate synthase (1-18:0, 2-16:1), mitochondrial membrane, EC 2.7.8.5
   CDP-diacylglycerol (1-18:0, 2-16:1) + glycerol 3-phosphate → CMP + 3-(3-sn-phosphatidyl)-sn-glycerol 1-phosphate (1-18:0, 2-16:1)  (mitochondrial membrane)
   Genes: PGS1
   Evidence: PMID 22345606
   Note: model.S(1588,1230) curated (PR #222)

259. PGP phosphatase (1-18:0, 2-16:1), mitochondrial membrane, EC 3.1.3.27
   3-(3-sn-phosphatidyl)-sn-glycerol 1-phosphate (1-18:0, 2-16:1) + H2O → 2 H+ + phosphate + phosphatidylglycerol (1-18:0, 2-16:1)  (mitochondrial membrane)
   Genes: GEP4
   Evidence: PMID 22345606
   Note: model.S(1588,1236) curated (PR #222)

260. CL synthase (1-16:0, 2-16:1, 3-18:0, 4-16:1), mitochondrial membrane, EC 2.7.8.41
   CDP-diacylglycerol (1-16:0, 2-16:1) + phosphatidylglycerol (1-18:0, 2-16:1) → 2 H+ + CMP + cardiolipin (1-16:0, 2-16:1, 3-18:0, 4-16:1)  (mitochondrial membrane)
   Genes: CRD1
   Evidence: PMID 22345606
   Note: model.S(1588,1242) curated (PR #222)

261. CL (1-16:0, 2-16:1, 3-18:0, 4-16:1) phospholipase (1-position), mitochondrial membrane, EC 3.5.1.-
   H2O + cardiolipin (1-16:0, 2-16:1, 3-18:0, 4-16:1) → H+ + palmitate + monolysocardiolipin (2-16:1, 3-18:0, 4-16:1)  (mitochondrial membrane)
   Genes: CLD1
   Evidence: PMID 22345606

262. CL (1-16:0, 2-16:1, 3-18:0, 4-16:1) phospholipase (3-position), mitochondrial membrane, EC 3.5.1.-
   H2O + cardiolipin (1-16:0, 2-16:1, 3-18:0, 4-16:1) → H+ + stearate + monolysocardiolipin (1-16:0, 2-16:1, 4-16:1)  (mitochondrial membrane)
   Genes: CLD1
   Evidence: PMID 22345606

263. CL synthase (1-16:1, 2-16:1, 3-18:0, 4-16:1), mitochondrial membrane, EC 2.7.8.41
   CDP-diacylglycerol (1-16:1, 2-16:1) + phosphatidylglycerol (1-18:0, 2-16:1) → 2 H+ + CMP + cardiolipin (1-16:1, 2-16:1, 3-18:0, 4-16:1)  (mitochondrial membrane)
   Genes: CRD1
   Evidence: PMID 22345606
   Note: model.S(1588,1248) curated (PR #222)

264. CL synthase (1-18:0, 2-16:1, 3-18:0, 4-16:1), mitochondrial membrane, EC 2.7.8.41
   CDP-diacylglycerol (1-18:0, 2-16:1) + phosphatidylglycerol (1-18:0, 2-16:1) → 2 H+ + CMP + cardiolipin (1-18:0, 2-16:1, 3-18:0, 4-16:1)  (mitochondrial membrane)
   Genes: CRD1
   Evidence: PMID 22345606
   Note: model.S(1588,1254) curated (PR #222)

265. CL (1-18:0, 2-16:1, 3-18:0, 4-16:1) phospholipase (1-position), mitochondrial membrane, EC 3.5.1.-
   H2O + cardiolipin (1-18:0, 2-16:1, 3-18:0, 4-16:1) → H+ + monolysocardiolipin (2-16:1, 3-18:0, 4-16:1) + stearate  (mitochondrial membrane)
   Genes: CLD1
   Evidence: PMID 22345606

266. CL (1-18:0, 2-16:1, 3-18:0, 4-16:1) phospholipase (3-position), mitochondrial membrane, EC 3.5.1.-
   H2O + cardiolipin (1-18:0, 2-16:1, 3-18:0, 4-16:1) → H+ + stearate + monolysocardiolipin (1-18:0, 2-16:1, 4-16:1)  (mitochondrial membrane)
   Genes: CLD1
   Evidence: PMID 22345606

267. CL synthase (1-18:1, 2-16:1, 3-18:0, 4-16:1), mitochondrial membrane, EC 2.7.8.41
   CDP-diacylglycerol (1-18:1, 2-16:1) + phosphatidylglycerol (1-18:0, 2-16:1) → 2 H+ + CMP + cardiolipin (1-18:1, 2-16:1, 3-18:0, 4-16:1)  (mitochondrial membrane)
   Genes: CRD1
   Evidence: PMID 22345606
   Note: model.S(1588,1260) curated (PR #222)

268. CL synthase (1-16:0, 2-18:1, 3-18:0, 4-16:1), mitochondrial membrane, EC 2.7.8.41
   CDP-diacylglycerol (1-16:0, 2-18:1) + phosphatidylglycerol (1-18:0, 2-16:1) → 2 H+ + CMP + cardiolipin (1-16:0, 2-18:1, 3-18:0, 4-16:1)  (mitochondrial membrane)
   Genes: CRD1
   Evidence: PMID 22345606
   Note: model.S(1588,1266) curated (PR #222)

269. CL (1-16:0, 2-18:1, 3-18:0, 4-16:1) phospholipase (1-position), mitochondrial membrane, EC 3.5.1.-
   H2O + cardiolipin (1-16:0, 2-18:1, 3-18:0, 4-16:1) → H+ + palmitate + monolysocardiolipin (2-18:1, 3-18:0, 4-16:1)  (mitochondrial membrane)
   Genes: CLD1
   Evidence: PMID 22345606

270. CL (1-16:0, 2-18:1, 3-18:0, 4-16:1) phospholipase (3-position), mitochondrial membrane, EC 3.5.1.-
   H2O + cardiolipin (1-16:0, 2-18:1, 3-18:0, 4-16:1) → H+ + stearate + monolysocardiolipin (1-16:0, 2-18:1, 4-16:1)  (mitochondrial membrane)
   Genes: CLD1
   Evidence: PMID 22345606

271. CL synthase (1-16:1, 2-18:1, 3-18:0, 4-16:1), mitochondrial membrane, EC 2.7.8.41
   CDP-diacylglycerol (1-16:1, 2-18:1) + phosphatidylglycerol (1-18:0, 2-16:1) → 2 H+ + CMP + cardiolipin (1-16:1, 2-18:1, 3-18:0, 4-16:1)  (mitochondrial membrane)
   Genes: CRD1
   Evidence: PMID 22345606
   Note: model.S(1588,1272) curated (PR #222)

272. PG phospholipase C (1-18:0, 2-16:1), mitochondrial membrane, EC 3.1.4.-
   H2O + phosphatidylglycerol (1-18:0, 2-16:1) → 2 H+ + glycerol 3-phosphate + diglyceride (1-18:0, 2-16:1)  (mitochondrial membrane)
   Genes: PGC1
   Evidence: PMID 22345606
   Note: model.S(1588,1774) curated (PR #222)

273. phosphatidylglycerolphosphate synthase (1-18:1, 2-16:1), mitochondrial membrane, EC 2.7.8.5
   CDP-diacylglycerol (1-18:1, 2-16:1) + glycerol 3-phosphate → CMP + 3-(3-sn-phosphatidyl)-sn-glycerol 1-phosphate (1-18:1, 2-16:1)  (mitochondrial membrane)
   Genes: PGS1
   Evidence: PMID 22345606
   Note: model.S(1588,1231) curated (PR #222)

274. PGP phosphatase (1-18:1, 2-16:1), mitochondrial membrane, EC 3.1.3.27
   3-(3-sn-phosphatidyl)-sn-glycerol 1-phosphate (1-18:1, 2-16:1) + H2O → 2 H+ + phosphate + phosphatidylglycerol (1-18:1, 2-16:1)  (mitochondrial membrane)
   Genes: GEP4
   Evidence: PMID 22345606
   Note: model.S(1588,1237) curated (PR #222)

275. CL synthase (1-16:0, 2-16:1, 3-18:1, 4-16:1), mitochondrial membrane, EC 2.7.8.41
   CDP-diacylglycerol (1-16:0, 2-16:1) + phosphatidylglycerol (1-18:1, 2-16:1) → 2 H+ + CMP + cardiolipin (1-16:0, 2-16:1, 3-18:1, 4-16:1)  (mitochondrial membrane)
   Genes: CRD1
   Evidence: PMID 22345606
   Note: model.S(1588,1243) curated (PR #222)

276. CL synthase (1-16:1, 2-16:1, 3-18:1, 4-16:1), mitochondrial membrane, EC 2.7.8.41
   CDP-diacylglycerol (1-16:1, 2-16:1) + phosphatidylglycerol (1-18:1, 2-16:1) → 2 H+ + CMP + cardiolipin (1-16:1, 2-16:1, 3-18:1, 4-16:1)  (mitochondrial membrane)
   Genes: CRD1
   Evidence: PMID 22345606
   Note: model.S(1588,1249) curated (PR #222)

277. CL synthase (1-18:0, 2-16:1, 3-18:1, 4-16:1), mitochondrial membrane, EC 2.7.8.41
   CDP-diacylglycerol (1-18:0, 2-16:1) + phosphatidylglycerol (1-18:1, 2-16:1) → 2 H+ + CMP + cardiolipin (1-18:0, 2-16:1, 3-18:1, 4-16:1)  (mitochondrial membrane)
   Genes: CRD1
   Evidence: PMID 22345606
   Note: model.S(1588,1255) curated (PR #222)

278. CL synthase (1-18:1, 2-16:1, 3-18:1, 4-16:1), mitochondrial membrane, EC 2.7.8.41
   CDP-diacylglycerol (1-18:1, 2-16:1) + phosphatidylglycerol (1-18:1, 2-16:1) → 2 H+ + CMP + cardiolipin (1-18:1, 2-16:1, 3-18:1, 4-16:1)  (mitochondrial membrane)
   Genes: CRD1
   Evidence: PMID 22345606
   Note: model.S(1588,1261) curated (PR #222)

279. CL synthase (1-16:0, 2-18:1, 3-18:1, 4-16:1), mitochondrial membrane, EC 2.7.8.41
   CDP-diacylglycerol (1-16:0, 2-18:1) + phosphatidylglycerol (1-18:1, 2-16:1) → 2 H+ + CMP + cardiolipin (1-16:0, 2-18:1, 3-18:1, 4-16:1)  (mitochondrial membrane)
   Genes: CRD1
   Evidence: PMID 22345606
   Note: model.S(1588,1267) curated (PR #222)

280. CL synthase (1-16:1, 2-18:1, 3-18:1, 4-16:1), mitochondrial membrane, EC 2.7.8.41
   CDP-diacylglycerol (1-16:1, 2-18:1) + phosphatidylglycerol (1-18:1, 2-16:1) → 2 H+ + CMP + cardiolipin (1-16:1, 2-18:1, 3-18:1, 4-16:1)  (mitochondrial membrane)
   Genes: CRD1
   Evidence: PMID 22345606
   Note: model.S(1588,1273) curated (PR #222)

281. PG phospholipase C (1-18:1, 2-16:1), mitochondrial membrane, EC 3.1.4.-
   H2O + phosphatidylglycerol (1-18:1, 2-16:1) → 2 H+ + glycerol 3-phosphate + diglyceride (1-18:1, 2-16:1)  (mitochondrial membrane)
   Genes: PGC1
   Evidence: PMID 22345606
   Note: model.S(1588,1775) curated (PR #222)

282. phosphatidylglycerolphosphate synthase (1-16:0, 2-18:1), mitochondrial membrane, EC 2.7.8.5
   CDP-diacylglycerol (1-16:0, 2-18:1) + glycerol 3-phosphate → CMP + 3-(3-sn-phosphatidyl)-sn-glycerol 1-phosphate (1-16:0, 2-18:1)  (mitochondrial membrane)
   Genes: PGS1
   Evidence: PMID 22345606
   Note: model.S(1588,1232) curated (PR #222)

283. PGP phosphatase (1-16:0, 2-18:1), mitochondrial membrane, EC 3.1.3.27
   3-(3-sn-phosphatidyl)-sn-glycerol 1-phosphate (1-16:0, 2-18:1) + H2O → 2 H+ + phosphate + phosphatidylglycerol (1-16:0, 2-18:1)  (mitochondrial membrane)
   Genes: GEP4
   Evidence: PMID 22345606
   Note: model.S(1588,1238) curated (PR #222)

284. CL synthase (1-16:0, 2-16:1, 3-16:0, 4-18:1), mitochondrial membrane, EC 2.7.8.41
   CDP-diacylglycerol (1-16:0, 2-16:1) + phosphatidylglycerol (1-16:0, 2-18:1) → 2 H+ + CMP + cardiolipin (1-16:0, 2-16:1, 3-16:0, 4-18:1)  (mitochondrial membrane)
   Genes: CRD1
   Evidence: PMID 22345606
   Note: model.S(1588,1244) curated (PR #222)

285. CL (1-16:0, 2-16:1, 3-16:0, 4-18:1) phospholipase (1-position), mitochondrial membrane, EC 3.5.1.-
   H2O + cardiolipin (1-16:0, 2-16:1, 3-16:0, 4-18:1) → H+ + palmitate + monolysocardiolipin (2-16:1, 3-16:0, 4-18:1)  (mitochondrial membrane)
   Genes: CLD1
   Evidence: PMID 22345606

286. CL (1-16:0, 2-16:1, 3-16:0, 4-18:1) phospholipase (3-position), mitochondrial membrane, EC 3.5.1.-
   H2O + cardiolipin (1-16:0, 2-16:1, 3-16:0, 4-18:1) → H+ + palmitate + monolysocardiolipin (1-16:0, 2-16:1, 4-18:1)  (mitochondrial membrane)
   Genes: CLD1
   Evidence: PMID 22345606

287. CL synthase (1-16:1, 2-16:1, 3-16:0, 4-18:1), mitochondrial membrane, EC 2.7.8.41
   CDP-diacylglycerol (1-16:1, 2-16:1) + phosphatidylglycerol (1-16:0, 2-18:1) → 2 H+ + CMP + cardiolipin (1-16:1, 2-16:1, 3-16:0, 4-18:1)  (mitochondrial membrane)
   Genes: CRD1
   Evidence: PMID 22345606
   Note: model.S(1588,1250) curated (PR #222)

288. CL synthase (1-18:0, 2-16:1, 3-16:0, 4-18:1), mitochondrial membrane, EC 2.7.8.41
   CDP-diacylglycerol (1-18:0, 2-16:1) + phosphatidylglycerol (1-16:0, 2-18:1) → 2 H+ + CMP + cardiolipin (1-18:0, 2-16:1, 3-16:0, 4-18:1)  (mitochondrial membrane)
   Genes: CRD1
   Evidence: PMID 22345606
   Note: model.S(1588,1256) curated (PR #222)

289. CL (1-18:0, 2-16:1, 3-16:0, 4-18:1) phospholipase (1-position), mitochondrial membrane, EC 3.5.1.-
   H2O + cardiolipin (1-18:0, 2-16:1, 3-16:0, 4-18:1) → H+ + monolysocardiolipin (2-16:1, 3-16:0, 4-18:1) + stearate  (mitochondrial membrane)
   Genes: CLD1
   Evidence: PMID 22345606

290. CL (1-18:0, 2-16:1, 3-16:0, 4-18:1) phospholipase (3-position), mitochondrial membrane, EC 3.5.1.-
   H2O + cardiolipin (1-18:0, 2-16:1, 3-16:0, 4-18:1) → H+ + palmitate + monolysocardiolipin (1-18:0, 2-16:1, 4-18:1)  (mitochondrial membrane)
   Genes: CLD1
   Evidence: PMID 22345606

291. CL synthase (1-18:1, 2-16:1, 3-16:0, 4-18:1), mitochondrial membrane, EC 2.7.8.41
   CDP-diacylglycerol (1-18:1, 2-16:1) + phosphatidylglycerol (1-16:0, 2-18:1) → 2 H+ + CMP + cardiolipin (1-18:1, 2-16:1, 3-16:0, 4-18:1)  (mitochondrial membrane)
   Genes: CRD1
   Evidence: PMID 22345606
   Note: model.S(1588,1262) curated (PR #222)

292. CL synthase (1-16:0, 2-18:1, 3-16:0, 4-18:1), mitochondrial membrane, EC 2.7.8.41
   CDP-diacylglycerol (1-16:0, 2-18:1) + phosphatidylglycerol (1-16:0, 2-18:1) → 2 H+ + CMP + cardiolipin (1-16:0, 2-18:1, 3-16:0, 4-18:1)  (mitochondrial membrane)
   Genes: CRD1
   Evidence: PMID 22345606
   Note: model.S(1588,1268) curated (PR #222)

293. CL (1-16:0, 2-18:1, 3-16:0, 4-18:1) phospholipase (1-position), mitochondrial membrane, EC 3.5.1.-
   H2O + cardiolipin (1-16:0, 2-18:1, 3-16:0, 4-18:1) → H+ + palmitate + monolysocardiolipin (2-18:1, 3-16:0, 4-18:1)  (mitochondrial membrane)
   Genes: CLD1
   Evidence: PMID 22345606

294. CL (1-16:0, 2-18:1, 3-16:0, 4-18:1) phospholipase (3-position), mitochondrial membrane, EC 3.5.1.-
   H2O + cardiolipin (1-16:0, 2-18:1, 3-16:0, 4-18:1) → H+ + palmitate + monolysocardiolipin (1-16:0, 2-18:1, 4-18:1)  (mitochondrial membrane)
   Genes: CLD1
   Evidence: PMID 22345606

295. CL synthase (1-16:1, 2-18:1, 3-16:0, 4-18:1), mitochondrial membrane, EC 2.7.8.41
   CDP-diacylglycerol (1-16:1, 2-18:1) + phosphatidylglycerol (1-16:0, 2-18:1) → 2 H+ + CMP + cardiolipin (1-16:1, 2-18:1, 3-16:0, 4-18:1)  (mitochondrial membrane)
   Genes: CRD1
   Evidence: PMID 22345606
   Note: model.S(1588,1274) curated (PR #222)

296. PG phospholipase C (1-16:0, 2-18:1), mitochondrial membrane, EC 3.1.4.-
   H2O + phosphatidylglycerol (1-16:0, 2-18:1) → 2 H+ + glycerol 3-phosphate + diglyceride (1-16:0, 2-18:1)  (mitochondrial membrane)
   Genes: PGC1
   Evidence: PMID 22345606
   Note: model.S(1588,1776) curated (PR #222)

297. phosphatidylglycerolphosphate synthase (1-16:1, 2-18:1), mitochondrial membrane, EC 2.7.8.5
   CDP-diacylglycerol (1-16:1, 2-18:1) + glycerol 3-phosphate → CMP + 3-(3-sn-phosphatidyl)-sn-glycerol 1-phosphate (1-16:1, 2-18:1)  (mitochondrial membrane)
   Genes: PGS1
   Evidence: PMID 22345606
   Note: model.S(1588,1233) curated (PR #222)

298. PGP phosphatase (1-16:1, 2-18:1), mitochondrial membrane, EC 3.1.3.27
   3-(3-sn-phosphatidyl)-sn-glycerol 1-phosphate (1-16:1, 2-18:1) + H2O → 2 H+ + phosphate + phosphatidylglycerol (1-16:1, 2-18:1)  (mitochondrial membrane)
   Genes: GEP4
   Evidence: PMID 22345606
   Note: model.S(1588,1239) curated (PR #222)

299. CL synthase (1-16:0, 2-16:1, 3-16:1, 4-18:1), mitochondrial membrane, EC 2.7.8.41
   CDP-diacylglycerol (1-16:0, 2-16:1) + phosphatidylglycerol (1-16:1, 2-18:1) → 2 H+ + CMP + cardiolipin (1-16:0, 2-16:1, 3-16:1, 4-18:1)  (mitochondrial membrane)
   Genes: CRD1
   Evidence: PMID 22345606
   Note: model.S(1588,1245) curated (PR #222)

300. CL synthase (1-16:1, 2-16:1, 3-16:1, 4-18:1), mitochondrial membrane, EC 2.7.8.41
   CDP-diacylglycerol (1-16:1, 2-16:1) + phosphatidylglycerol (1-16:1, 2-18:1) → 2 H+ + CMP + cardiolipin (1-16:1, 2-16:1, 3-16:1, 4-18:1)  (mitochondrial membrane)
   Genes: CRD1
   Evidence: PMID 22345606
   Note: model.S(1588,1251) curated (PR #222)

301. CL synthase (1-18:0, 2-16:1, 3-16:1, 4-18:1), mitochondrial membrane, EC 2.7.8.41
   CDP-diacylglycerol (1-18:0, 2-16:1) + phosphatidylglycerol (1-16:1, 2-18:1) → 2 H+ + CMP + cardiolipin (1-18:0, 2-16:1, 3-16:1, 4-18:1)  (mitochondrial membrane)
   Genes: CRD1
   Evidence: PMID 22345606
   Note: model.S(1588,1257) curated (PR #222)

302. CL synthase (1-18:1, 2-16:1, 3-16:1, 4-18:1), mitochondrial membrane, EC 2.7.8.41
   CDP-diacylglycerol (1-18:1, 2-16:1) + phosphatidylglycerol (1-16:1, 2-18:1) → 2 H+ + CMP + cardiolipin (1-18:1, 2-16:1, 3-16:1, 4-18:1)  (mitochondrial membrane)
   Genes: CRD1
   Evidence: PMID 22345606
   Note: model.S(1588,1263) curated (PR #222)

303. CL synthase (1-16:0, 2-18:1, 3-16:1, 4-18:1), mitochondrial membrane, EC 2.7.8.41
   CDP-diacylglycerol (1-16:0, 2-18:1) + phosphatidylglycerol (1-16:1, 2-18:1) → 2 H+ + CMP + cardiolipin (1-16:0, 2-18:1, 3-16:1, 4-18:1)  (mitochondrial membrane)
   Genes: CRD1
   Evidence: PMID 22345606
   Note: model.S(1588,1269) curated (PR #222)

304. CL synthase (1-16:1, 2-18:1, 3-16:1, 4-18:1), mitochondrial membrane, EC 2.7.8.41
   CDP-diacylglycerol (1-16:1, 2-18:1) + phosphatidylglycerol (1-16:1, 2-18:1) → 2 H+ + CMP + cardiolipin (1-16:1, 2-18:1, 3-16:1, 4-18:1)  (mitochondrial membrane)
   Genes: CRD1
   Evidence: PMID 22345606
   Note: model.S(1588,1275) curated (PR #222)

305. PG phospholipase C (1-16:1, 2-18:1), mitochondrial membrane, EC 3.1.4.-
   H2O + phosphatidylglycerol (1-16:1, 2-18:1) → 2 H+ + glycerol 3-phosphate + diglyceride (1-16:1, 2-18:1)  (mitochondrial membrane)
   Genes: PGC1
   Evidence: PMID 22345606
   Note: model.S(1588,1777) curated (PR #222)

306. CDP-diacylglycerol synthase (1-16:1, 2-16:1), mitochondrial membrane, EC 2.7.7.41
   CTP + H+ + phosphatidate (1-16:1, 2-16:1) ⇌ diphosphate + CDP-diacylglycerol (1-16:1, 2-16:1)  (mitochondrial membrane)
   Genes: CDS1
   Evidence: PMID 22345606

307. CDP-diacylglycerol synthase (1-18:0, 2-16:1), mitochondrial membrane, EC 2.7.7.41
   CTP + H+ + phosphatidate (1-18:0, 2-16:1) ⇌ diphosphate + CDP-diacylglycerol (1-18:0, 2-16:1)  (mitochondrial membrane)
   Genes: CDS1
   Evidence: PMID 22345606

308. CDP-diacylglycerol synthase (1-18:1, 2-16:1), mitochondrial membrane, EC 2.7.7.41
   CTP + H+ + phosphatidate (1-18:1, 2-16:1) ⇌ diphosphate + CDP-diacylglycerol (1-18:1, 2-16:1)  (mitochondrial membrane)
   Genes: CDS1
   Evidence: PMID 22345606

309. CDP-diacylglycerol synthase (1-16:0, 2-18:1), mitochondrial membrane, EC 2.7.7.41
   CTP + H+ + phosphatidate (1-16:0, 2-18:1) ⇌ diphosphate + CDP-diacylglycerol (1-16:0, 2-18:1)  (mitochondrial membrane)
   Genes: CDS1
   Evidence: PMID 22345606

310. CDP-diacylglycerol synthase (1-16:1, 2-18:1), mitochondrial membrane, EC 2.7.7.41
   CTP + H+ + phosphatidate (1-16:1, 2-18:1) ⇌ diphosphate + CDP-diacylglycerol (1-16:1, 2-18:1)  (mitochondrial membrane)
   Genes: CDS1
   Evidence: PMID 22345606

311. lysoPI acyltransferase (1-18:0, 2-16:1), ER membrane, EC 2.3.-.-
   stearoyl-CoA + sn-2-acyl-1-lysophosphatidylinositol (16:1) ⇌ CoA + 1-phosphatidyl-1D-myo-inositol (1-18:0, 2-16:1)  (endoplasmic reticulum membrane)
   Genes: CST26
   Evidence: PMID 22345606

312. lysoPI acyltransferase (1-18:0, 2-18:1), ER membrane, EC 2.3.-.-
   stearoyl-CoA + sn-2-acyl-1-lysophosphatidylinositol (18:1) ⇌ CoA + 1-phosphatidyl-1D-myo-inositol (1-18:0, 2-18:1)  (endoplasmic reticulum membrane)
   Genes: CST26
   Evidence: PMID 22345606

313. PS decarboxylase (1-16:0, 2-16:1), mitochondrial membrane, EC 4.1.1.65
   phosphatidyl-L-serine (1-16:0, 2-16:1) → CO2 + phosphatidylethanolamine (1-16:0, 2-16:1)  (mitochondrial membrane)
   Genes: PSD1
   Evidence: PMID 22345606
   Note: model.S(1588,1156) curated (PR #222)

314. PS decarboxylase (1-16:1, 2-16:1), mitochondrial membrane, EC 4.1.1.65
   phosphatidyl-L-serine (1-16:1, 2-16:1) → CO2 + phosphatidylethanolamine (1-16:1, 2-16:1)  (mitochondrial membrane)
   Genes: PSD1
   Evidence: PMID 22345606
   Note: model.S(1588,1157) curated (PR #222)

315. PS decarboxylase (1-18:0, 2-16:1), mitochondrial membrane, EC 4.1.1.65
   phosphatidyl-L-serine (1-18:0, 2-16:1) → CO2 + phosphatidylethanolamine (1-18:0, 2-16:1)  (mitochondrial membrane)
   Genes: PSD1
   Evidence: PMID 22345606
   Note: model.S(1588,1158) curated (PR #222)

316. PS decarboxylase (1-18:1, 2-16:1), mitochondrial membrane, EC 4.1.1.65
   phosphatidyl-L-serine (1-18:1, 2-16:1) → CO2 + phosphatidylethanolamine (1-18:1, 2-16:1)  (mitochondrial membrane)
   Genes: PSD1
   Evidence: PMID 22345606
   Note: model.S(1588,1159) curated (PR #222)

317. PS decarboxylase (1-16:0, 2-18:1), mitochondrial membrane, EC 4.1.1.65
   phosphatidyl-L-serine (1-16:0, 2-18:1) → CO2 + phosphatidylethanolamine (1-16:0, 2-18:1)  (mitochondrial membrane)
   Genes: PSD1
   Evidence: PMID 22345606
   Note: model.S(1588,1160) curated (PR #222)

318. PS decarboxylase (1-16:1, 2-18:1), mitochondrial membrane, EC 4.1.1.65
   phosphatidyl-L-serine (1-16:1, 2-18:1) → CO2 + phosphatidylethanolamine (1-16:1, 2-18:1)  (mitochondrial membrane)
   Genes: PSD1
   Evidence: PMID 22345606
   Note: model.S(1588,1161) curated (PR #222)

319. PS decarboxylase (1-18:0, 2-18:1), mitochondrial membrane, EC 4.1.1.65
   phosphatidyl-L-serine (1-18:0, 2-18:1) → CO2 + phosphatidylethanolamine (1-18:0, 2-18:1)  (mitochondrial membrane)
   Genes: PSD1
   Evidence: PMID 22345606
   Note: model.S(1588,1162) curated (PR #222)

320. PS decarboxylase (1-18:1, 2-18:1), mitochondrial membrane, EC 4.1.1.65
   phosphatidyl-L-serine (1-18:1, 2-18:1) → CO2 + phosphatidylethanolamine (1-18:1, 2-18:1)  (mitochondrial membrane)
   Genes: PSD1
   Evidence: PMID 22345606
   Note: model.S(1588,1163) curated (PR #222)

321. PS decarboxylase (1-16:0, 2-16:1), Golgi membrane, EC 4.1.1.65
   phosphatidyl-L-serine (1-16:0, 2-16:1) → CO2 + phosphatidylethanolamine (1-16:0, 2-16:1)  (Golgi membrane)
   Genes: PSD2
   Evidence: PMID 22345606
   Note: model.S(1640,1164) curated (PR #222)

322. PS decarboxylase (1-16:1, 2-16:1), Golgi membrane, EC 4.1.1.65
   phosphatidyl-L-serine (1-16:1, 2-16:1) → CO2 + phosphatidylethanolamine (1-16:1, 2-16:1)  (Golgi membrane)
   Genes: PSD2
   Evidence: PMID 22345606
   Note: model.S(1640,1165) curated (PR #222)

323. PS decarboxylase (1-18:0, 2-16:1), Golgi membrane, EC 4.1.1.65
   phosphatidyl-L-serine (1-18:0, 2-16:1) → CO2 + phosphatidylethanolamine (1-18:0, 2-16:1)  (Golgi membrane)
   Genes: PSD2
   Evidence: PMID 22345606
   Note: model.S(1640,1166) curated (PR #222)

324. PS decarboxylase (1-18:1, 2-16:1), Golgi membrane, EC 4.1.1.65
   phosphatidyl-L-serine (1-18:1, 2-16:1) → CO2 + phosphatidylethanolamine (1-18:1, 2-16:1)  (Golgi membrane)
   Genes: PSD2
   Evidence: PMID 22345606
   Note: model.S(1640,1167) curated (PR #222)

325. PS decarboxylase (1-16:0, 2-18:1), Golgi membrane, EC 4.1.1.65
   phosphatidyl-L-serine (1-16:0, 2-18:1) → CO2 + phosphatidylethanolamine (1-16:0, 2-18:1)  (Golgi membrane)
   Genes: PSD2
   Evidence: PMID 22345606
   Note: model.S(1640,1168) curated (PR #222)

326. PS decarboxylase (1-16:1, 2-18:1), Golgi membrane, EC 4.1.1.65
   phosphatidyl-L-serine (1-16:1, 2-18:1) → CO2 + phosphatidylethanolamine (1-16:1, 2-18:1)  (Golgi membrane)
   Genes: PSD2
   Evidence: PMID 22345606
   Note: model.S(1640,1169) curated (PR #222)

327. PS decarboxylase (1-18:0, 2-18:1), Golgi membrane, EC 4.1.1.65
   phosphatidyl-L-serine (1-18:0, 2-18:1) → CO2 + phosphatidylethanolamine (1-18:0, 2-18:1)  (Golgi membrane)
   Genes: PSD2
   Evidence: PMID 22345606
   Note: model.S(1640,1170) curated (PR #222)

328. PS decarboxylase (1-18:1, 2-18:1), Golgi membrane, EC 4.1.1.65
   phosphatidyl-L-serine (1-18:1, 2-18:1) → CO2 + phosphatidylethanolamine (1-18:1, 2-18:1)  (Golgi membrane)
   Genes: PSD2
   Evidence: PMID 22345606
   Note: model.S(1640,1171) curated (PR #222)

329. PS decarboxylase (1-16:0, 2-16:1), vacuolar membrane, EC 4.1.1.65
   phosphatidyl-L-serine (1-16:0, 2-16:1) → CO2 + phosphatidylethanolamine (1-16:0, 2-16:1)  (vacuolar membrane)
   Genes: PSD2
   Evidence: PMID 22345606
   Note: model.S(1658,1172) curated (PR #222)

330. PS decarboxylase (1-16:1, 2-16:1), vacuolar membrane, EC 4.1.1.65
   phosphatidyl-L-serine (1-16:1, 2-16:1) → CO2 + phosphatidylethanolamine (1-16:1, 2-16:1)  (vacuolar membrane)
   Genes: PSD2
   Evidence: PMID 22345606
   Note: model.S(1658,1173) curated (PR #222)

331. PS decarboxylase (1-18:0, 2-16:1), vacuolar membrane, EC 4.1.1.65
   phosphatidyl-L-serine (1-18:0, 2-16:1) → CO2 + phosphatidylethanolamine (1-18:0, 2-16:1)  (vacuolar membrane)
   Genes: PSD2
   Evidence: PMID 22345606
   Note: model.S(1658,1174) curated (PR #222)

332. PS decarboxylase (1-18:1, 2-16:1), vacuolar membrane, EC 4.1.1.65
   phosphatidyl-L-serine (1-18:1, 2-16:1) → CO2 + phosphatidylethanolamine (1-18:1, 2-16:1)  (vacuolar membrane)
   Genes: PSD2
   Evidence: PMID 22345606
   Note: model.S(1658,1175) curated (PR #222)

333. PS decarboxylase (1-16:0, 2-18:1), vacuolar membrane, EC 4.1.1.65
   phosphatidyl-L-serine (1-16:0, 2-18:1) → CO2 + phosphatidylethanolamine (1-16:0, 2-18:1)  (vacuolar membrane)
   Genes: PSD2
   Evidence: PMID 22345606
   Note: model.S(1658,1176) curated (PR #222)

334. PS decarboxylase (1-16:1, 2-18:1), vacuolar membrane, EC 4.1.1.65
   phosphatidyl-L-serine (1-16:1, 2-18:1) → CO2 + phosphatidylethanolamine (1-16:1, 2-18:1)  (vacuolar membrane)
   Genes: PSD2
   Evidence: PMID 22345606
   Note: model.S(1658,1177) curated (PR #222)

335. PS decarboxylase (1-18:0, 2-18:1), vacuolar membrane, EC 4.1.1.65
   phosphatidyl-L-serine (1-18:0, 2-18:1) → CO2 + phosphatidylethanolamine (1-18:0, 2-18:1)  (vacuolar membrane)
   Genes: PSD2
   Evidence: PMID 22345606
   Note: model.S(1658,1178) curated (PR #222)

336. PS decarboxylase (1-18:1, 2-18:1), vacuolar membrane, EC 4.1.1.65
   phosphatidyl-L-serine (1-18:1, 2-18:1) → CO2 + phosphatidylethanolamine (1-18:1, 2-18:1)  (vacuolar membrane)
   Genes: PSD2
   Evidence: PMID 22345606
   Note: model.S(1658,1179) curated (PR #222)

337. DAG kinase (1-16:0, 2-16:1), ER membrane, EC 2.7.1.174
   H+ + diglyceride (1-16:0, 2-16:1) + CTP → phosphatidate (1-16:0, 2-16:1) + CDP  (endoplasmic reticulum membrane)
   Genes: DGK1
   Evidence: PMID 22345606
   Note: model.S(1281,1204) curated (PR #222)

338. CDP-diacylglycerol synthase (1-16:0, 2-16:1), ER membrane, EC 2.7.7.41
   H+ + phosphatidate (1-16:0, 2-16:1) + CTP ⇌ diphosphate + CDP-diacylglycerol (1-16:0, 2-16:1)  (endoplasmic reticulum membrane)
   Genes: CDS1
   Evidence: PMID 22345606

Subsystem: Glycerophospholipid metabolism